46228.9 (emmamglass/ProbioticsAndWomensHealth): Reactions with no subsystem
Organism: [Ruminococcus] lactaris
86 reactions and 123 genes.
Gene identifiers with a prefix, such as atm:ANT_29290, appear to be sequence matches in KEGG and can belong to other species.

- UDP-L-arabinofuranose <-> UDP-L-arabinose in the cytosol. Os03g0599800 protein (EC 5.4.99.30), encoded by atm:ANT_29290 or apel:CA267_013345 or rto:RTO_22190.
- Adenosine 3-5-bisphosphate + H2O -> AMP + Phosphate in the cytosol. 3'(2'),5'-BISPHOSPHATE-NUCLEOTIDASE-RXN (EC 3.1.3.7), encoded by kst:KSMBR1_2007 or rto:RTO_19530 or dat:HRM2_10850 or rbi:RB2501_01710 or gpi:GPICK_10955.
- Adenylylselenate + ATP <-> 3'-Phosphoadenylylselenate + ADP + H+ in the cytosol. ATP:adenylylsulfate 3'-phosphotransferase (EC 2.7.1.25), encoded by bju:BJ6T_83700 or aace:A0U92_07850 or brk:CWS35_01960 or pcay:FRD00_13355 or ksc:CD178_02331 or ipo:Ilyop_2848 or star:G3545_22785 or ctyk:CTK_C12920.
- H2S2O3 + O-Acetyl-L-serine + trdrd <-> Acetate + Sulfite + L-Cysteine + trdox + H+ in the cytosol. O3-Acetyl-L-serine acetate-lyase (adding hydrogen sulfide) (EC 2.5.1.47, 2.5.1.49), encoded by rto:RTO_21860 or rto:RTO_31680 or rto:RTO_31690 or pfla:Pflav_073950.
- 3 H2O + NADP + H2S <-> NADPH + 5 H+ + Sulfite in the cytosol. Hydrogen Sulfide Nadp Oxidoreductase, encoded by rpc:RPC_0660.
- L-Cysteine + O-Succinyl-L-homoserine -> Cystathionine + Succinate + H+ in the cytosol. O-Succinylhomoserine (Thiol)-Lyase (EC 2.5.1.48), encoded by mcb:Mycch_4083 or rto:RTO_31710.
- 3 Fumarate + ProtoporphyrinogenIX <-> 3 Succinate + Protoporphyrin in the cytosol. protoporphyrinogen oxidase (anaerobic) (EC 1.3.3.4), no gene assigned.
- ProtoporphyrinogenIX <-> 6 H+ + Protoporphyrin in the cytosol. protoporphyrinogen oxidase anaerobic, no gene assigned.
- 3 O2 + 6 H+ + ProtoporphyrinogenIX <-> 6 H2O + Protoporphyrin in the cytosol. Protoporphyrinogen oxidase (EC 1.3.3.4), no gene assigned.
- 0.5 L-Alanine + 0.25 L-Arginine + 0.5 L-Asparagine + 0.5 L-Aspartate + 0.05 L-Cysteine + 0.25 L-Glutamine + 0.5 L-Glutamate + 0.5 Glycine + 0.05 L-Histidine + 0.5 L-Isoleucine + 0.5 L-Leucine + 0.5 L-Lysine + 0.25 L-Methionine + 0.5 L-Phenylalanine + 0.25 L-Proline + 0.5 L-Serine + 0.5 L-Threonine + 0.05 L-Tryptophan + 0.25 L-Tyrosine + 0.5 L-Valine + H2O + 20 ATP -> Protein biosynthesis + 20 ADP + 20 Phosphate in the cytosol. Protein biosynthesis, no gene assigned.
- 0.4 Protein biosynthesis + 0.15 RNA transcription + 0.05 DNA replication + 0.05 Lipid + 0.2 Cofactor Pool + 20 H2O + 20 ATP -> Biomass + 20 ADP + 20 Phosphate in the cytosol. Biomass Reaction, no gene assigned.
- H2O + Melibiose <-> Galactose + ALPHA-D-GLUCOSE in the cytosol. Melibiose Galactohydrolase (Glc-A), encoded by pjd:Pjdr2_3202 or rto:RTO_25230.
- D-Glucose + Galactose -> LACT + H2O in the cytosol. B-Galactosidase (EC 3.2.1.108, 3.2.1.23), encoded by vhl:BME96_15610 or bhan:CGC63_11925 or ttj:TTHB032 or alus:STSP2_02529 or bbf:BBB_0459 or lrs:PX52LOC_03356.
- N-Acetylmuramoyl-Ala + H2O <-> N-Acetyl-D-muramoate + L-Alanine in the cytosol. N-Acetylmuramoyl-Ala amidohydrolase (EC 3.5.1.28), encoded by cbol:CGC65_22710 or rto:RTO_14260 or ppen:T256_02695 or rum:CK1_24930 or csci:HDCHBGLK_01037 or byl:A4V09_19095 or gte:GTCCBUS3UF5_3280 or rto:RTO_15720 or roc:HF520_02550 or lagl:BEN83_01795 or acit:HPK19_19540 or cth:Cthe_0605 or emt:CPZ25_009740 or mfun:GXM21_11215 or rto:RTO_08780 or bcq:BCQ_2919 or lys:LBYS11_15145.
- (2Z,6Z,10Z,14Z,18Z,22Z,26Z,30Z,34E,38E)-3,7,11,15,19,23,27,31,35,39,43-undecamethyltetratetraconta-2,6,10,14,18,22,26,30,34,38,42-undecaen-1-yl phosphate + UDP-glucose <-> alpha-D-Glucopyranosyl-diphospho-ditrans,octacis-undecaprenol + UMP in the cytosol. UDP-glucose:ditrans,octacis-undecaprenyl-phosphate glucose phosphotransferase (EC 2.7.8.31), encoded by nim:W01_08590 or saci:Sinac_5390 or bic:LMTR13_09660.
- H2O + NAD + UDP-glucose -> UDPglucuronate + NADH + 4 H+ in the cytosol. Udp Glucose Nad 6 Oxidoreductase, encoded by sst:SSUST3_0748.
- N-Acetyl-beta-D-galactosaminyl-(1->4)-beta-D- glucuronosylproteoglycan + UDPglucuronate <-> beta-D-Glucuronosyl-(1->3)-N-acetyl-beta-D-galactosaminyl-(1->4)- beta-D-glucuronosylproteoglycan + UDP in the cytosol. Alpha-D-Glucuronate:N-Acetyl-Beta-D-Galactosaminyl-(1->4)-Beta-D-Glucuronosyl-Proteoglycan 3-Beta-Glucuronosyltransferase (EC 2.4.1.226), encoded by this:HZT40_01820.
- FAD + NADH + H+ <-> FADH2 + NAD in the cytosol. Fadh2:Nad+ Oxidoreductase (EC 1.5.1.37), encoded by fcl:A4G17_04940.
- Riboflavin + NADH + 2 H+ <-> Reduced riboflavin + NAD in the cytosol. Reduced-Riboflavin:Nad+ Oxidoreductase (EC 1.5.1.30, 1.5.1.41), encoded by fcl:A4G17_04940.
- 2-Oxobutyrate + 2-Hydroxyethyl-ThPP <-> 2-Aceto-2-hydroxybutanoate + TPP in the cytosol. (S)-2-Aceto-2-hydroxybutanoate pyruvate-lyase (carboxylating) (EC 2.2.1.6), encoded by rto:RTO_19390 or rto:RTO_20070 or rum:CK1_22030 or rto:RTO_24080 or sna:Snas_4355.
- 2-Hydroxyethyl-ThPP + Pyruvate <-> (2S)-2-hydroxy-2-methyl-3-oxobutanoate + TPP in the cytosol. (S)-2-Acetolactate pyruvate-lyase (carboxylating) (EC 2.2.1.6), encoded by rto:RTO_19390 or rto:RTO_20070 or rum:CK1_22030 or rto:RTO_24080 or sna:Snas_4355.
- Pyruvate + 2-Hydroxyethyl-ThPP <-> TPP + ALCTT in the cytosol. 2-Acetolactate pyruvate-lyase (carboxylating) (EC 2.2.1.6), encoded by rto:RTO_19390 or rto:RTO_20070 or rum:CK1_22030 or rto:RTO_24080 or sna:Snas_4355.
- 2 GTP <-> cdiGMP + 2 PPi + 2 H+ in the cytosol. Pled (EC 2.7.7.65), encoded by nap:C3L23_05350 or rbe:RBE_0973 or caby:Cabys_1929 or pek:FFJ24_001360 or sua:Saut_0844 or csq:CSCA_1240 or gba:J421_2715 or pser:ABRG53_2373 or drm:Dred_1554 or dov:DSCO28_27300 or caby:Cabys_1654 or mpz:Marpi_0688 or meso:BSQ44_13545 or fsi:Flexsi_2012 or agi:FSB73_00360 or tjr:TherJR_1765 or ddf:DEFDS_0225 or kst:KSMBR1_1896 or apai:APAC_0499 or mhor:MSHOH_2111.
- H2O + cdiGMP <-> 5'-Phosphoguanylyl(3'->5')guanosine + H+ in the cytosol. Phosphodiesterase (Misleading) (EC 3.1.4.52), encoded by keu:S101446_02025.
- Base Q + tRNA guanine <-> tRNA queuine + Guanine in the cytosol. tRNA-guanine:queuine tRNA-ribosyltransferase (EC 2.4.2.29), encoded by rto:RTO_20030 or psf:PSE_3210.
- Glycodeoxycholate + H2O <-> Deoxycholate + Glycine in the cytosol. Glycodeoxycholate amidohydrolase (EC 3.5.1.24), encoded by mpal:BO218_13760 or ehr:EHR_11510 or cmiu:B1H56_09150.
- Taurodeoxycholate + H2O <-> Taurine + Deoxycholate in the cytosol. Taurodeoxycholate amidohydrolase (EC 3.5.1.24), encoded by mpal:BO218_13760 or ehr:EHR_11510 or cmiu:B1H56_09150.
- 2-Dehydro-D-galactonate + NADP <-> 2,5-diketo-D-gluconate + NADPH + H+ in the cytosol. 2-dehydro-L-idonate:NADP+ 5-oxidoreductase (EC 1.1.1.274), encoded by acto:C3V41_00265 or dor:Desor_1825 or clac:EG342_11955.
- ATP + N-Acetyl-beta-D-glucosamine <-> 2-acetamido-2-deoxy-1-O-phosphonato-alpha-D-glucopyranose + ADP + H+ in the cytosol. ATP:N-acetyl-D-glucosamine 1-phosphotransferase (EC 2.7.1.162), encoded by ngg:RG540_CH40680 or mro:MROS_1678.
- N-Acetyl-D-hexosamine + ATP <-> 2-acetamido-2-deoxy-1-O-phosphonato-alpha-D-glucopyranose + ADP + H+ in the cytosol. ATP:N-acetyl-D-hexosamine 1-phosphotransferase (EC 2.7.1.162), encoded by bgx:ESN35_08715.
- dTDPglucose <-> dTDP-galactose in the cytosol. dTDPglucose 4-epimerase (EC 5.1.3.2), encoded by mtu:Rv0806c or rto:RTO_26890.
- D-Glc-beta-(1->4)-Glc-alpha-1-diphospho-ditrans,octacis-undecaprenol + GDP-mannose <-> D-Man-alpha-(1->3)-D-Glc-beta-(1->4)-D-Glc-alpha-1-diphospho-ditrans,octacis-undecaprenol + GDP in the cytosol. GDP-mannose:D-Glc-beta-(1->4)-Glc-alpha-1-diphospho-ditrans,octacis-undecaprenol 3-alpha-mannosyltransferase (EC 2.4.1.252), encoded by fes:HER31_17020.
- ATP + D-Fructose <-> ADP + H+ + D-fructose-6-phosphate in the cytosol. Fructokinase (EC 2.7.1.1, 2.7.1.4), encoded by cthm:CFE_0367 or blab:EYS05_09105.
- 2-Propyn-1-al + H2O + NAD <-> Propynoate + NADH + 2 H+ in the cytosol. 2-Propyn-1-al:NAD+ oxidoreductase (EC 1.2.1.3), encoded by aarg:Aargi30884_10040.
- 3alpha,7alpha-Dihydroxy-5beta-cholestan-26-al + H2O + NAD <-> 3alpha,7alpha-Dihydroxy-5beta-cholestanate + NADH + 2 H+ in the cytosol. 3alpha,7alpha-Dihydroxy-5beta-cholestan-26-al:NAD+ oxidoreductase (EC 1.2.1.3), encoded by aarg:Aargi30884_10040.
- tRNA uridine + C15812 + ATP <-> tRNA containing s2U + C15811 + PPi + AMP in the cytosol. [enzyme]-S-sulfanylcysteine:tRNA-uridine sulfurtransferase(ATP-hydrolysing) (EC 2.8.1.4), encoded by rto:RTO_17420 or rxy:Rxyl_1354.
- H2O + 2 NAD + L-Histidinol <-> 2 NADH + 3 H+ + L-Histidine in the cytosol. Histidinol dehydrogenase (EC 1.1.1.23), encoded by rto:RTO_20630.
- H2O2 + Methanol -> Formaldehyde + 2 H2O in the cytosol. Methanol Hydrogen Peroxide Oxidoreductase (EC 1.11.1.21, 1.11.1.6, 1.11.1.7), encoded by rsa:RSal33209_0845.
- Purine + Ribose 1-phosphate -> Nebularine + Phosphate in the cytosol. Purine-Nucleoside:Phosphate Ribosyltransferase (EC 2.4.2.1), encoded by bprl:CL2_27960.
- Vitamin K + NADH + H+ <-> Reduced Vitamin K + NAD in the cytosol. NADH:(quinone-acceptor) oxidoreductase (EC 1.6.5.2), encoded by dat:HRM2_16600 or bbp:BBPR_1114 or sta:STHERM_c06030.
- tRNA with a 3' cytidine + CTP <-> tRNA with a 3' CC + PPi + H+ in the cytosol. CTP:tRNA cytidylyltransferase (EC 2.7.7.72), encoded by dak:DaAHT2_2074 or clt:CM240_0554 or rto:RTO_30130.
- tRNA with a 3' CC + ATP <-> tRNA with a 3' CCA end + PPi + H+ in the cytosol. ATP:tRNA adenylyltransferase (EC 2.7.7.72), encoded by dak:DaAHT2_2074 or clt:CM240_0554 or rto:RTO_30130.
- 3 Quinolinate + H+ + 5 PRPP -> 13 CO + 6 PPi + 3 Nicotinate ribonucleotide in the cytosol. Nicotinate Nucleotide Pyrophosphate Phosphoribosyltransferase Carboxylating, encoded by rto:RTO_13590.
- Lipoamide + H+ + 3-Methyl-2-oxobutanoate -> S-(2-Methylpropionyl)-dihydrolipoamide + CO2 in the cytosol. 3-Methyl-2-Oxobutanoate:Lipoamide Oxidoreductase(Decarboxylating And Acceptor-2-Methylpropanoylating) (EC 1.2.4.4), encoded by sta:STHERM_c19760.
- 2-Oxo-3-methylvalerate + H+ + Lipoamide <-> S-(2-Methylbutanoyl)-dihydrolipoamide + CO2 in the cytosol. 2-oxoisovalerate dehydrogenase, putative / 3-methyl-2-oxobutanoate dehydrogenase, putative / branched-chain alpha-keto acid dehydrogenase E1 alpha subunit, putative (EC 1.2.4.4), encoded by sta:STHERM_c19760.
- Cyanoglycoside + H2O <-> Cyanohydrin + D-Glucose in the cytosol. Cyanoglycoside glucohydrolase (EC 3.2.1.21), encoded by pms:KNP414_03467.
- D-Glucuronyl-N-acetyl-1,3-beta-D-galactosaminylproteoglycan + UDP-N-acetyl-D-galactosamine <-> N-Acetyl-beta-D-galactosaminyl-1,4-beta-D-glucuronyl-N-acetyl-1,3- beta-D-galactosaminylproteoglycan + UDP in the cytosol. Udp-N-Acetyl-D-Galactosamine:D-Glucuronyl-N-Acetyl-1,3-Beta-D-Galactosaminylproteoglycan Beta-1,4-N-Acetylgalactosaminyltransferase (EC 2.4.1.175), encoded by this:HZT40_01820.
- Aldoxime <-> R-CN + H2O in the cytosol. Acetaldehyde oxime hydro-lyase (EC 4.99.1.5), encoded by noh:G5V57_16060.
- 2 H+ + 2 Reducedferredoxin <-> 2 Oxidizedferredoxin + H2 in the cytosol. (FeFe)-hydrogenase (EC 1.12.7.2, 1.12.99.-), encoded by nth:Nther_0884 or dwd:DSCW_39420.
- CO2 + H+ + Succinyl-CoA + Reducedferredoxin <-> CoA + 2-Oxoglutarate + Oxidizedferredoxin in the cytosol. 2-oxoglutarate synthase (EC 1.2.7.3), encoded by ded:DHBDCA_p923.
- 40 H2O + 40 ATP + N2 + 12 Reduced-ferredoxins <-> 40 ADP + 40 Phosphate + 2 NH3 + 26 H+ + 3 H2 + 12 Oxidized-ferredoxins in the cytosol. rxn41598_c (EC 1.18.6.2), no gene assigned.
- NAD + 4-(Phosphonooxy)-threonine -> NADH + CO2 + 3-Amino-2-oxopropyl phosphate in the cytosol. 4-(phosphonooxy)threonine:NAD oxidoreductase (EC 1.1.1.262), encoded by rhj:HZY79_12550.
- Citrate <-> Isocitrate in the cytosol. Aconitate Hydratase, Glyoxysome (EC 4.2.1.3), encoded by rto:RTO_14980.
- Monocarboxylic acid amide + H2O <-> NH3 + Carboxylic acid in the cytosol. Monocarboxylic acid amide amidohydrolase (EC 3.5.1.4), encoded by lagg:B0E33_10030.
- H2O + ATP + Selenomethionine <-> Se-Adenosylselenomethionine + Phosphate + PPi + H+ in the cytosol. Atp:L-Selenomethione S-Adenosyltransferase (EC 2.5.1.6), encoded by rto:RTO_30310.
- H2O + 1,3-Bisphospho-D-glycerate -> Phosphate + H+ + 3-Phosphoglycerate in the cytosol. Acylphosphatase (EC 3.6.1.7), encoded by rto:RTO_05610.
- 1,2-Diacyl-sn-glycerol dihexadecanoyl + ATP <-> 1,2-dihexadecanoyl-sn-glycerol 3-phosphate + ADP in the cytosol. diacylglycerol kinase (n-C16:0) (EC 2.7.1.107), no gene assigned.
- H2O + 1,2-dihexadecanoyl-sn-glycerol 3-phosphate <-> 2-hexadecanoyl-sn-glycerol 3-phosphate + H+ + Palmitate in the cytosol. Phospholipase A1 (phosphatidate, n-C16:0) (periplasm) (EC 3.1.1.32), no gene assigned.
- H2O + 2-hexadecanoyl-sn-glycerol 3-phosphate <-> 2 H+ + Glycerol-3-phosphate + Palmitate in the cytosol. Lysophospholipase L2 (2-acylglycerophosphotidate, n-C16:0) (EC 3.1.1.5), no gene assigned.
- Glycerol-3-phosphate + Myristoyl-ACP <-> 1-tetradecanoyl-sn-glycerol 3-phosphate + ACP in the cytosol. glycerol-3-phosphate acyltransferase (C14:0) (EC 2.3.1.15), no gene assigned.
- 1-tetradecanoyl-sn-glycerol 3-phosphate + H+ + Myristoyl-ACP <-> 1,2-ditetradecanoyl-sn-glycerol 3-phosphate + ACP in the cytosol. 1-tetradecanoyl-sn-glycerol 3-phosphate O-acyltransferase (n-C14:0) (EC 2.3.1.51), no gene assigned.
- 1,2-ditetradecanoyl-sn-glycerol 3-phosphate + CTP <-> CDP-1,2-ditetradecanoylglycerol + PPi + H+ in the cytosol. CDP-diacylglycerol synthetase (n-C14:0) (EC 2.7.7.41), no gene assigned.
- Glycerol-3-phosphate + CDP-1,2-ditetradecanoylglycerol <-> CMP + Phosphatidylglycerophosphate ditetradecanoyl in the cytosol. Phosphatidylglycerol synthase (n-C14:0) (EC 2.7.8.5), no gene assigned.
- 0.005 Phosphatidylglycerophosphate ditetradecanoyl + 0.005 Phosphatidylglycerophosphate dihexadecanoyl + 0.005 Diglucosyl-1,2 dipalmitoylglycerol + 0.005 Diglucosyl-1,2 dimyristoylglycerol + 0.005 Monoglucosyl-1,2 dipalmitoylglycerol + 0.005 Monoglucosyl-1,2 dimyristoylglycerol + 0.005 Phosphatidylglycerol dioctadecanoyl -> Lipid in the cytosol. Lipid composition, no gene assigned.
- ATP + 1,2-Diacyl-sn-glycerol ditetradecanoyl <-> ADP + 1,2-ditetradecanoyl-sn-glycerol 3-phosphate in the cytosol. diacylglycerol kinase (n-C14:0) (EC 2.7.1.107), no gene assigned.
- CDP-1,2-dihexadecanoylglycerol + Glycerol-3-phosphate <-> CMP + Phosphatidylglycerophosphate dihexadecanoyl in the cytosol. Phosphatidylglycerol synthase (n-C16:0) (EC 2.7.8.5), no gene assigned.
- CTP + 1,2-dihexadecanoyl-sn-glycerol 3-phosphate <-> PPi + H+ + CDP-1,2-dihexadecanoylglycerol in the cytosol. CDP-diacylglycerol synthetase (n-C16:0) (EC 2.7.7.41), no gene assigned.
- 0.5 CTP + 0.5 UTP + 2 ATP + 0.5 GTP + H2O -> RNA transcription + 2 ADP + 2 Phosphate + PPi in the cytosol. RNA transcription, no gene assigned.
- 2 K+ [extracellular] + 3 Na+ [extracellular] + H2O [extracellular] + ATP [cytosol] <-> 2 K+ [cytosol] + 3 Na+ [cytosol] + ADP [cytosol] + Phosphate [cytosol] + H+ [cytosol]. Sodium Pump (EC 3.6.3.9, 7.2.2.l), no gene assigned.
- 1,2-Diacyl-sn-glycerol ditetradecanoyl + UDP-glucose <-> UDP + Monoglucosyl-1,2 dimyristoylglycerol in the cytosol. myristoyl-UDP-glucosyltransferase (monoglucosyl), no gene assigned.
- UDP-glucose + Monoglucosyl-1,2 dimyristoylglycerol <-> UDP + Diglucosyl-1,2 dimyristoylglycerol in the cytosol. myristoyl-UDP-glucosyltransferase (diglucosyl), no gene assigned.
- NADPH + O2 + 2 H+ + strcoa <-> Octadecenoyl-CoA + 2 H2O + NADP in the cytosol. stearoyl-CoA desaturase (n-C18:0CoA -> n-C18:1CoA), no gene assigned.
- 8 H2O + 8 NAD + NADPH + 8 O2 + 8 CoA + Octadecenoyl-CoA <-> 8 NADH + NADP + 9 Acetyl-CoA + 8 H2O2 + 8 H+ in the cytosol. Fatty acid oxidation (double bond on even num. carbon), peroxisomal, no gene assigned.
- L-2-Amino-4-(hydroxymethylphosphinyl)butanoate + Acetyl-CoA <-> N-Acetylphinothricin + CoA + H+ in the cytosol. acetyl-CoA:phosphinothricin N-acetyltransferase (EC 2.3.1.183), encoded by strf:ASR50_19280.
- Carboxybiotin-carboxyl-carrier protein + Acetyl-CoA <-> Holo-[carboxylase] + Malonyl-CoA in the cytosol. Acetyl-Coa Carboxylase (Biotin-Dependent) (EC 6.4.1.2), encoded by lfr:LC40_0226.
- 14 NADPH + Acetyl-CoA + 20 H+ + 7 Malonyl-CoA -> 6 H2O + 14 NADP + 8 CoA + 7 CO2 + Palmitate in the cytosol. B-Ketoacyl Synthetase (Palmitate, N-C16:0), no gene assigned.
- ATP + H2CO3 + Holo-[carboxylase] <-> ADP + Phosphate + H+ + Carboxybiotin-carboxyl-carrier protein in the cytosol. biotin carboxylase (EC 6.3.4.14), encoded by rto:RTO_10350.
- 0.005 BIOT + 0.005 PAN + 0.005 Pyridoxol + 0.005 Folate + 0.005 Nicotinamide + 0.005 ABEE + 0.005 Riboflavin + 0.005 Thiamin + 0.005 Co2+ + 0.005 Mn2+ + 0.005 Mg + 0.005 Na+ + 0.005 Ca2+ + 0.005 Fe2+ + 0.005 K+ + 0.005 Cl- + 0.005 Acetyl-CoA + 0.0005 CoA + 0.0005 FAD + 0.005 NAD + 0.005 NADH + 0.005 NADP + 0.005 NADPH + 0.005 ATP + 0.005 ADP + 0.5 Phosphate + 0.005 PPi + 0.005 GTP + 0.005 GDP -> Cofactor Pool in the cytosol. Cofactor Pool, no gene assigned.
- UDP-glucose + 1,2-Diacyl-sn-glycerol dihexadecanoyl <-> UDP + Monoglucosyl-1,2 dipalmitoylglycerol in the cytosol. palmitoyl-UDP-glucosyltransferase (monoglucosyl), no gene assigned.
- UDP-glucose + Monoglucosyl-1,2 dipalmitoylglycerol <-> UDP + Diglucosyl-1,2 dipalmitoylglycerol in the cytosol. palmitoyl-UDP-glucosyltransferase (diglucosyl), no gene assigned.
- dATP + 0.5 dCTP + TTP + 0.5 dGTP + 4 ATP + H2O -> DNA replication + 4 ADP + 4 Phosphate + PPi in the cytosol. DNA replication, no gene assigned.
- L-Glutamine + Chorismate -> Pyruvate + L-Glutamate + H+ + ABEE in the cytosol. para-aminobenzoate synthetase component II, no gene assigned.
- H+ + strcoa + 1-octadecanoyl-sn-glycerol 3-phosphate <-> CoA + 1,2-dioctadecanoyl-sn-glycerol 3-phosphate in the cytosol. stearoyl-1-acylglycerol-3-phosphate O-acyltransferase (EC 2.3.1.51), no gene assigned.
- cardiolipin tetraoctadecanoyl + H2O <-> 1,2-dioctadecanoyl-sn-glycerol 3-phosphate + Phosphatidylglycerol dioctadecanoyl in the cytosol. cardiolipin hydrolase (periplasm, n-C18:0), no gene assigned.
- 2 Phosphatidylglycerol dioctadecanoyl <-> cardiolipin tetraoctadecanoyl + Glycerol in the cytosol. cardiolipin synthase (periplasmic, n-C18:0), no gene assigned.
- 3 H2O + 3 NADPH + Selenide <-> 3 NADP + 10 H+ + Selenite in the cytosol. Hydrogen selenide:NADP+ oxidoreductase (EC 1.8.1.2), no gene assigned.